One subsystem of KBase model GCF_000284415.1, a genome-scale metabolic model of Pararhodospirillum photometricum DSM 122: 5 reactions and 4 genes.
The model file names no subsystems; reactions are grouped by the subsystem or pathway that their identifiers have in BiGG, VMH, KEGG or MetaCyc, so a group may be only a fragment of its pathway.

1. D-erythrose 4-phosphate:NAD+ oxidoreductase, EC 1.2.1.72
   H2O + NAD + D-Erythrose4-phosphate -> NADH + 2 H+ + 4-Phosphoerythronate  (cytosol)
   Genes: RSPPHO_RS05330

2. NAD-dependent threonine 4-phosphate dehydrogenase, EC 1.1.1.262
   NAD + 4-(Phosphonooxy)-threonine <-> NADH + H+ + 2-Amino-3-oxo-4-phosphonooxybutyrate  (cytosol)
   Genes: RSPPHO_RS06010

3. O-Phospho-4-hydroxy-L-threonine phospho-lyase (adding water), EC 4.2.3.1
   H2O + 4-(Phosphonooxy)-threonine -> Phosphate + 4-Hydroxy-L-threonine  (cytosol)
   Genes: RSPPHO_RS04055

4. O-Phospho-4-hydroxy-L-threonine:2-oxoglutarate aminotransferase, EC 2.6.1.52
   2-Oxoglutarate + 4-(Phosphonooxy)-threonine <-> L-Glutamate + 2-Oxo-3-hydroxy-4-phosphobutanoate  (cytosol)
   Genes: RSPPHO_RS10810

5. Pyridoxal 5-phosphate synthase
   L-Glutamine + Glyceraldehyde3-phosphate + D-Ribulose5-phosphate -> 3 H2O + Phosphate + Pyridoxal phosphate + L-Glutamate + H+  (cytosol)

Genes: RSPPHO_RS05330, RSPPHO_RS06010, RSPPHO_RS04055, RSPPHO_RS10810

Subsystem: Vitamin B6 metabolism